One subsystem of 439334.678 (emmamglass/ProbioticsAndWomensHealth), a genome-scale metabolic model of Mycobacterium avium subsp. hominissuis: 27 reactions and 79 genes.
The model file names no subsystems; reactions are grouped by the subsystem or pathway that their identifiers have in BiGG, VMH, KEGG or MetaCyc, so a group may be only a fragment of its pathway.
The model names genes by KEGG entries, such as toy:FO059_07865. These are probably homologs, not this organism's own genes.

reaction | equation | compartment | EC | gene rule | PMID
ALCOHOL-DEHYDROG-RXN | Ethanol + NAD <-> NADH + H+ + Acetaldehyde | cytosol | 1.1.1.1, 1.1.1.71 | toy:FO059_07865 or msm:MSMEG_6616 or mpa:MAP_0595c or mav:MAV_5022 or rpb:RPB_1148 or gpo:GPOL_c28920 or lil:LA_0325 or mdx:BTO20_12475 or scu:SCE1572_03395 or mpa:MAP_1613c or mavi:RC58_11280 | -
Aldehyde Dehydrogenase, Putative (Aldh) | Acetaldehyde + H2O + NAD <-> NADH + Acetate + 2 H+ | cytosol | 1.2.1.3, 1.2.1.5 | mav:MAV_1643 or mav:MAV_4946 or mav:MAV_1275 or mpa:MAP_0602 or mft:XA26_02710 or mpa:MAP_3566 or bph:Bphy_4700 or mit:OCO_33880 or mpa:MAP_0755 or mpa:MAP_2583c or mav:MAV_5202 or mpa:MAP_1658 or mav:MAV_4265 | -
Aldehyde Dehydrogenase, Putative / Antiquitin, Putative | H2O + NADP + Acetaldehyde <-> NADPH + Acetate + 2 H+ | cytosol | 1.2.1.3, 1.2.1.4, 1.2.1.5 | mav:MAV_4691 | -
Acetyl-Coa Synthetase | ATP + CoA + Acetate -> PPi + AMP + Acetyl-CoA + H+ | cytosol | 6.2.1.1 | lok:Loa_02491 or azz:DEW08_02685 or rch:RUM_09930 or mav:MAV_0462 | -
DIHYDLIPACETRANS-RXN | Acetyl-CoA + Dihydrolipoamide <-> S-Acetyldihydrolipoamide + CoA | cytosol | 2.3.1.12 | mpa:MAP_2307c or aym:YM304_08490 or nag:AArcMg_1569 | -
2-(alpha-Hydroxyethyl)thiamine diphosphate:lipoamide | Lipoamide + 2-Hydroxyethyl-ThPP <-> TPP + S-Acetyldihydrolipoamide | cytosol | 1.2.4.1 | mpa:MAP_1994 or mpa:MAP_2308c or mav:MAV_1675 or mav:MAV_0873 | -
pyruvate dehydrogenase E1 component alpha subunit | Pyruvate + TPP + H+ -> CO2 + 2-Hydroxyethyl-ThPP | cytosol | 1.2.4.1, 2.2.1.6, 4.1.1.1 | mit:OCO_05560 or mav:MAV_2895 or mav:MAV_2365 or mpa:MAP_3038c or mavi:RC58_01245 or msa:Mycsm_04004 or mpa:MAP_3037c or mpa:MAP_4208 or mpa:MAP_1994 or mpa:MAP_3000c or mav:MAV_4935 or mpa:MAP_2308c or mav:MAV_1675 or mav:MAV_0873 | -
pyruvate synthase | CoA + Pyruvate + 2 Oxidizedferredoxin <-> CO2 + Acetyl-CoA + H+ + 2 Reducedferredoxin | cytosol | 1.2.7.-, 1.2.7.1 | mpa:MAP_2277c or mav:MAV_1718 | -
Enzyme N6-(Dihydrolipoyl)Lysine:Nad+ Oxidoreductase; Dihydrolipoyl Dehydrogenase | Dihydrolipoamide-E + NAD <-> Enzyme N6-(lipoyl)lysine + NADH + H+ | cytosol | 1.8.1.4 | cthm:CFE_2278 or mao:MAP4_4072 or pag:PLES_30541 or sacc:EYD13_11790 or gsb:GSUB_12350 or des:DSOUD_2790 | -
Itp:Oxaloacetate Carboxy-Lyase (Adding Itp; Phosphoenolpyruvate-Forming) | ITP + Oxaloacetate -> IDP + CO2 + Phosphoenolpyruvate | cytosol | 4.1.1.32 | mav:MAV_4963 | -
ATP:pyruvate 2-O-phosphotransferase | ADP + Phosphoenolpyruvate + H+ <-> ATP + Pyruvate | cytosol | 2.7.1.40 | mpa:MAP_1310 or mlp:MLM_2537 | -
Gtp:Oxaloacetate Carboxy-Lyase (Adding Gtp;Phosphoenolpyruvate-Forming) | Oxaloacetate + GTP <-> CO2 + GDP + Phosphoenolpyruvate | cytosol | 4.1.1.32 | mav:MAV_4963 | -
14-3-2-protein | 2-Phospho-D-glycerate <-> H2O + Phosphoenolpyruvate | cytosol | 4.2.1.11 | mav:MAV_3957 or mpa:MAP_0990 | -
2-Phospho-D-glycerate 2,3-phosphomutase | 3-Phosphoglycerate <-> 2-Phospho-D-glycerate | cytosol | 5.4.2.1, 5.4.2.11, 5.4.2.12 | mtw:CQW49_16905 or snn:EWH46_01610 or mph:MLP_17010 or mpa:MAP_3981 or rge:RGE_44310 or msg:MSMEI_6172 | -
ATP:alpha-D-glucose 6-phosphotransferase | ATP + ALPHA-D-GLUCOSE <-> ADP + H+ + 6-O-phosphonato-alpha-D-glucopyranose | cytosol | 2.7.1.1, 2.7.1.2 | mpa:MAP_4123 or xce:Xcel_2121 | -
RXN-6182 | 6-O-phosphonato-alpha-D-glucopyranose <-> 6-O-phosphonato-beta-D-fructofuranose | cytosol | 5.3.1.9 | sniv:SFSGTM_15350 or mpa:MAP_0891c or ars:ADJ73_09055 | -
6-phosphofructokinase | ATP + 6-O-phosphonato-beta-D-fructofuranose <-> ADP + H+ + 1,6-di-O-phosphonato-beta-D-fructofuranose | cytosol | 2.7.1.11 | mpa:MAP_3044c | -
1,6-Diphosphofructose aldolase | 1,6-di-O-phosphonato-beta-D-fructofuranose <-> Glycerone-phosphate + Glyceraldehyde3-phosphate | cytosol | 4.1.2.13 | mav:MAV_5271 | -
Triosephosphate Isomerase | Glyceraldehyde3-phosphate <-> Glycerone-phosphate | cytosol | 5.3.1.1 | mav:MAV_3339 | -
3-phosphoglyceraldehyde dehydrogenase | NAD + Phosphate + Glyceraldehyde3-phosphate <-> NADH + H+ + 1,3-Bisphospho-D-glycerate | cytosol | 1.2.1.12, 1.2.1.59 | mpa:MAP_1164 | -
3-PGK | ATP + 3-Phosphoglycerate <-> 1,3-Bisphospho-D-glycerate + ADP | cytosol | 2.7.2.3 | mpa:MAP_1165 | -
D-fructose 1,6-diphosphatase | H2O + 1,6-di-O-phosphonato-beta-D-fructofuranose <-> Phosphate + 6-O-phosphonato-beta-D-fructofuranose | cytosol | 3.1.3.11 | mpa:MAP_2692 | -
Phosphoglucomutase | Glucose-1-phosphate <-> D-glucose-6-phosphate | cytosol | 5.4.2.2, 5.4.2.5 | mpa:MAP_3146c or salx:SALLE_v1c03860 | -
Glucose-6-Phosphate Isomerase | D-glucose-6-phosphate <-> beta-D-Glucose 6-phosphate | cytosol | 5.1.3.15, 5.3.1.9 | sniv:SFSGTM_15350 or mpa:MAP_0891c or ars:ADJ73_09055 | -
Glucokinase | beta-D-Glucose + ATP <-> ADP + H+ + beta-D-Glucose 6-phosphate | cytosol | 2.7.1.1, 2.7.1.2 | mpa:MAP_4123 or xce:Xcel_2121 | -
Glucose-6-Phosphate Isomerase | beta-D-Glucose 6-phosphate <-> D-fructose-6-phosphate | cytosol | 5.3.1.9 | sniv:SFSGTM_15350 or mpa:MAP_0891c or ars:ADJ73_09055 | -
Aldose 1-epimerase | D-Glucose <-> beta-D-Glucose | cytosol | 5.1.3.3 | mpa:MAP_3850c | -

Genes: mav:MAV_1643, mav:MAV_4946, mav:MAV_1275, mpa:MAP_0602, mft:XA26_02710, mpa:MAP_3566, bph:Bphy_4700, mit:OCO_33880, mpa:MAP_0755, mpa:MAP_2583c, mav:MAV_5202, mpa:MAP_1658, mav:MAV_4265, mit:OCO_05560, mav:MAV_2895, mav:MAV_2365, mpa:MAP_3038c, mavi:RC58_01245, msa:Mycsm_04004, mpa:MAP_3037c, mpa:MAP_4208, mpa:MAP_1994, mpa:MAP_3000c, mav:MAV_4935, mpa:MAP_2308c, mav:MAV_1675, mav:MAV_0873, mpa:MAP_1310, mlp:MLM_2537, toy:FO059_07865, msm:MSMEG_6616, mpa:MAP_0595c, mav:MAV_5022, rpb:RPB_1148, gpo:GPOL_c28920, lil:LA_0325, mdx:BTO20_12475, scu:SCE1572_03395, mpa:MAP_1613c, mavi:RC58_11280, cthm:CFE_2278, mao:MAP4_4072, pag:PLES_30541, sacc:EYD13_11790, gsb:GSUB_12350, des:DSOUD_2790, mpa:MAP_2307c, aym:YM304_08490, nag:AArcMg_1569, mav:MAV_4963, mtw:CQW49_16905, snn:EWH46_01610, mph:MLP_17010, mpa:MAP_3981, rge:RGE_44310, msg:MSMEI_6172, mpa:MAP_4123, xce:Xcel_2121, mav:MAV_4691, mpa:MAP_3146c, salx:SALLE_v1c03860, mpa:MAP_2277c, mav:MAV_1718, sniv:SFSGTM_15350, mpa:MAP_0891c, ars:ADJ73_09055, mav:MAV_5271, lok:Loa_02491, azz:DEW08_02685, rch:RUM_09930, mav:MAV_0462, mpa:MAP_1165, mpa:MAP_3044c, mpa:MAP_1164, mpa:MAP_3850c, mav:MAV_3957, mpa:MAP_0990, mav:MAV_3339, mpa:MAP_2692

Subsystem: Glycolysis / Gluconeogenesis